AGORA2 Escherichia coli KTE133: Pyrimidine catabolism
Organism: Escherichia coli KTE133
16 reactions and 22 genes.

- 2-Deoxy-5-hydroxymethylcytidine-5-diphosphate + ATP <-> 2-Deoxy-5-hydroxymethylcytidine-5-triphosphate + ADP in the cytosol. ATP:2-deoxy-5-hydroxymethylcytidine-5-diphosphate phosphotransferase, encoded by WP_000963841.1.
- cytosine + H2O + H+ -> Ammonium + uracil in the cytosol. Cytosine Deaminase (EC 3.5.4.1), encoded by WIW_RS20830 or WP_001350211.1.
- phosphate + Uridine <-> alpha-D-Ribose 1-phosphate + uracil in the cytosol. Pyrimidine-Nucleoside Phosphorylase (Uracil) (EC 2.4.2.2, 2.4.2.3), encoded by WP_000045178.1 or WIW_RS03625.
- dCTP + 2 H2O -> dUMP + Ammonium + Diphosphate in the cytosol. dCTP aminohydrolase (dUMP-forming), encoded by WP_000553553.1 or WIW_RS11965.
- dUMP + H2O -> Deoxyuridine + phosphate in the cytosol. 5-Nucleotidase (dUMP) (EC 3.1.3.5, 3.1.3.89), encoded by (WIW_RS03085 or WIW_RS03075 or WIW_RS20220 or WIW_RS03090) or WIW_RS09350.
- 5,6-dihydrouracil + H2O -> N-carbamoyl-beta-alaninate + H+ in the cytosol. Dihydropyrimidinase (5, 6-Dihydrouracil) (EC 3.5.2.2), encoded by WIW_RS13005 or WIW_RS01875.
- 5,6-dihydrothymine + H2O -> 3-Ureidoisobutyrate + H+ in the cytosol. Dihydropyrimidinase (Dihydrothymine) (EC 3.5.2.2), encoded by WIW_RS01875 or WIW_RS13005.
- dUTP + H2O -> dUMP + H+ + Diphosphate in the cytosol. DUTP Diphosphatase (EC 3.6.1.-, 3.6.1.23, 3.6.1.9), encoded by (WIW_RS04635 or WP_000976070.1) or (WP_000892317.1 or WIW_RS07515 or WP_001305111.1).
- 5-Methylcytosine + H2O + H+ -> Ammonium + Thymine in the cytosol. 5-Methylcytosine aminohydrolase (EC 3.5.4.1), encoded by WP_001350211.1 or WIW_RS20830.
- phosphate + Thymidine <-> 2-Deoxy-D-ribose 1-phosphate + Thymine in the cytosol. Thymidine Phosphorylase (EC 2.4.2.2, 2.4.2.4), encoded by WIW_RS22885 or WP_000477811.1.
- H2O + UMP -> phosphate + Uridine in the cytosol. 5-Nucleotidase (UMP) (EC 3.1.3.5), encoded by WIW_RS03090 or WIW_RS20220 or WIW_RS03075 or WIW_RS03085.
- dCMP + H2O -> Deoxycytidine + phosphate in the cytosol. 5-Nucleotidase (dCMP) (EC 3.1.3.5, 3.1.3.89), encoded by WIW_RS03090 or WIW_RS03085 or WIW_RS03075 or WIW_RS20220.
- Deoxycytidine + H2O + H+ -> Deoxyuridine + Ammonium in the cytosol. Deoxycytidine Deaminase (EC 3.5.4.5), encoded by (WIW_RS11965 or WP_000553553.1) or WIW_RS19985.
- CMP + H2O -> Cytidine + phosphate in the cytosol. 5-Nucleotidase (CMP) (EC 3.1.3.5, 3.1.3.91), encoded by WIW_RS03075 or WIW_RS03085 or WIW_RS20220 or WIW_RS03090.
- Cytidine + H2O + H+ -> Ammonium + Uridine in the cytosol. Cytidine Deaminase (EC 3.5.4.5), encoded by (WIW_RS11965 or WP_000553553.1) or WIW_RS19985.
- dTMP + H2O -> phosphate + Thymidine in the cytosol. 5-Nucleotidase (dTMP) (EC 3.1.3.35, 3.1.3.5, 3.1.3.89), encoded by WIW_RS03090 or WIW_RS03075 or WIW_RS03085 or WIW_RS20220.